One subsystem of Generated by homology with MetaCyc database (JunGeng/Microbiota-D3), a genome-scale metabolic model of Bifidobacterium catenulatum DSM 16992 = JCM 1194 = LMG 11043: 3 reactions and 3 genes.

1. cysteine desulfurase;L-cysteine:[protein cysteine] sulfurtransferase
   L-cysteine + -Cys- → L-alanine + C15812  (system)
   Genes: BBCT_RS05955
   Rhea 17458; KEGG R07460

2. 1-deoxy-D-xylulose-5-phosphate synthase;1-deoxy-D-xylulose 5-phosphate synthase;1-deoxyxylulose-5-phosphate synthase, EC 2.2.1.7
   D-glyceraldehyde 3-phosphate + H+ + pyruvate → CO2 + 1-deoxy-D-xylulose 5-phosphate  (system)
   Genes: BBCT_RS02605
   Rhea 12606; KEGG R05636

3. thiazole synthase;1-deoxy-D-xylulose 5-phosphate:thiol sulfurtransferase, EC 2.8.1.10
   2-iminoacetate + 1-deoxy-D-xylulose 5-phosphate + C-terminal Gly-NH-CH(2)-C(O)SH residue → 2-[(2R,5Z)-2-carboxy-4-methylthiazol-5(2H)-ylidene]ethyl phosphate + C-terminal Gly-Gly residue + 2 H2O  (system)
   Genes: WP_095279726.1
   Evidence: PMID 14567704
   Rhea 26300; KEGG R10247

Subsystem: thiazole biosynthesis II (aerobic bacteria)